One subsystem of AGORA2 Escherichia coli O104 H4 str 2009EL 2071, a genome-scale metabolic model of Escherichia coli O104 H4 str 2009EL 2071, version 2.01: 14 reactions and 18 genes.

1. 3,4-Dihydroxy-2-butanone-4-phosphate synthase, EC 4.1.99.12
   D-ribulose 5-phosphate(2-) => 3,4-dihydroxy-2-butanone 4-phosphate + Formate + H+  (cytosol)
   Genes: 1133853.3.775_6.peg
   MetaNetX MNXR26412

2. riboflavin synthase, EC 2.5.1.9
   4-(1-D-Ribitylamino)-5-aminouracil + 3,4-dihydroxy-2-butanone 4-phosphate => 6,7-Dimethyl-8-(1-D-ribityl)lumazine + 2 H2O + phosphate  (cytosol)
   Genes: 1133853.3.4107_8.peg
   MetaNetX MNXR82301

3. riboflavin synthase, EC 2.5.1.9
   2 6,7-Dimethyl-8-(1-D-ribityl)lumazine => 4-(1-D-Ribitylamino)-5-aminouracil + Riboflavin  (cytosol)
   Genes: 1133853.3.2466_10.peg
   MetaNetX MNXR84099

4. Riboflavin Kinase, EC 2.7.1.26
   ATP + Riboflavin => ADP + FMN + H+  (cytosol)
   Genes: 1133853.3.4512_19_17.peg
   KEGG R00549; MetaNetX MNXR103429

5. FMN Adenylyltransferase, EC 2.7.7.2
   ATP + FMN + H+ => FAD + Diphosphate  (cytosol)
   Genes: 1133853.3.4512_19_17.peg
   Rhea 17240; KEGG R00161; MetaNetX MNXR95501

6. FMN reductase, EC 1.5.1.29
   FMN + H+ + NADH => Reduced FMN + NAD+  (cytosol)
   Genes: O3O_RS17685 or WP_001028096.1
   MetaNetX MNXR69003

7. diaminohydroxyphosphoribosylaminopryrimidine deaminase (25drapp), EC 3.5.4.26
   2,5-Diamino-6-(ribosylamino)-4-(3H)-pyrimidinone 5-phosphate + H2O + H+ => 5-Amino-6-(5-phosphoribosylamino)uracil + Ammonium  (cytosol)
   Genes: 1133853.3.4108_2_5.peg

8. 5-amino-6-(5-phosphoribosylamino)uracil reductase, EC 1.1.1.193
   5-Amino-6-(5-phosphoribosylamino)uracil + H+ + NADPH => 5-Amino-6-(5-phosphoribitylamino)uracil + NADP+  (cytosol)
   Genes: 1133853.3.4108_2_5.peg
   MetaNetX MNXR745

9. pyrimidine phosphatase, EC 3.1.3.-
   5-Amino-6-(5-phosphoribitylamino)uracil + H2O => 4-(1-D-Ribitylamino)-5-aminouracil + phosphate  (cytosol)
   Genes: WP_001299673.1
   MetaNetX MNXR4352

10. Ferroxidase, EC 1.16.3.1
   4 Fe2+ + 4 H+ + O2 => 4 Fe3+ + 2 H2O  (cytosol)
   Genes: O3O_RS18340
   MetaNetX MNXR2250

11. GTP cyclohydrolase II, EC 3.5.4.25
   GTP + 3 H2O => 2,5-Diamino-6-hydroxy-4-(5-phosphoribosylamino)-pyrimidine + Formate + 2 H+ + Diphosphate  (cytosol)
   Genes: 1133853.3.2881.peg
   MetaNetX MNXR2835

12. diaminohydroxyphosphoribosylaminopyrimidine deaminase, EC 3.5.4.26
   2,5-Diamino-6-hydroxy-4-(5-phosphoribosylamino)-pyrimidine + H2O + H+ => 5-Amino-6-(5-phosphoribosylamino)uracil + Ammonium  (cytosol)
   Genes: (O3O_RS20610 and O3O_RS20610) or (O3O_RS05165 or WP_001295158.1)
   MetaNetX MNXR82287

13. GTP diphosphokinase, EC 2.7.6.5
   ATP + GTP => AMP + Guanosine 3-diphosphate 5-triphosphate + H+  (cytosol)
   Genes: O3O_RS05725 or O3O_RS00550 or WP_000226815.1
   MetaNetX MNXR69192

14. 5-Nucleotidase (dTMP), EC 3.1.3.35, 3.1.3.5, 3.1.3.89
   H2O + NMN => phosphate + N-Ribosylnicotinamide  (cytosol)
   Genes: O3O_RS20260 or O3O_RS24910
   MetaNetX MNXR15016

Subsystem: Vitamin B2 metabolism